One subsystem of AGORA2 Campylobacter coli Z163, a genome-scale metabolic model of Campylobacter coli Z163, version 2.01: 16 reactions and 18 genes.

1. O3-Acetyl-L-serine acetate-lyase (adding 3,4-dihydroxypyridin-1-yl)
   3,4-Dihydroxypyridine + O-Acetyl-L-serine <=> 3-(3,4-Dihydroxypyridin-1-yl)-L-alanine + Acetate + 2 H+  (cytosol)
   Genes: WP_002786555.1

2. O3-acetyl-L-serine:pyrazole 1-(2-amino-2-carboxyethyl)transferase
   O-Acetyl-L-serine + Pyrazole <=> Acetate + beta-Pyrazol-1-ylalanine + H+  (cytosol)
   Genes: kdsA [WP_002778320.1]

3. aspartate kinase, irreversible
   L-aspartate + ATP => 4-Phospho-L-aspartate + ADP  (cytosol)
   Genes: 887314.3.982.peg

4. aspartate-semialdehyde dehydrogenase, EC 1.2.1.11
   L-Aspartate 4-semialdehyde + NADP+ + phosphate <=> 4-Phospho-L-aspartate + H+ + NADPH  (cytosol)
   Genes: 887314.3.1400_2.peg

5. choline dehydrogenase, EC 1.1.1.-, 1.1.1.1
   Choline + NAD+ => betaine aldehyde + H+ + NADH  (cytosol)
   Genes: CCO100_RS05890 or WP_002786559.1

6. glycine cleavage complex, EC 2.1.2.10
   S-Aminomethyldihydrolipoylprotein + 5,6,7,8-Tetrahydrofolate => Dihydrolipolprotein + 5,10-Methylenetetrahydrofolate + Ammonium  (cytosol)
   Genes: WP_002778539.1 or CCO100_RS07470

7. Glycine Hydroxymethyltransferase, Reversible, EC 2.1.2.1
   L-serine + 5,6,7,8-Tetrahydrofolate <=> Glycine + H2O + 5,10-Methylenetetrahydrofolate  (cytosol)
   Genes: 887314.3.67.peg

8. homoserine dehydrogenase (NADH), EC 1.1.1.3
   L-homoserine + NAD+ <=> L-Aspartate 4-semialdehyde + H+ + NADH  (cytosol)
   Genes: 887314.3.291.peg

9. homoserine dehydrogenase (NADPH), EC 1.1.1.3
   L-homoserine + NADP+ <=> L-Aspartate 4-semialdehyde + H+ + NADPH  (cytosol)
   Genes: 887314.3.291.peg

10. homoserine kinase, EC 2.7.1.39
   ATP + L-homoserine => ADP + H+ + O-phosphonato-L-homoserine(2-)  (cytosol)
   Genes: 887314.3.231_6.peg

11. Threonine Synthase, EC 4.2.3.1
   H2O + O-phosphonato-L-homoserine(2-) => phosphate + L-threonine  (cytosol)
   Genes: 887314.3.1507.peg

12. L-Threonine Deaminase, EC 4.3.1.19
   L-threonine => 2-Oxobutanoate + Ammonium  (cytosol)
   Genes: 887314.3.1546_1.peg

13. O-carbamoyl-L-serine ammonia-lyase (decarboxylating; pyruvate-forming)
   H2O + H+ + O-Carbamoyl-L-serine <=> CO2 + 2 Ammonium + Pyruvate  (cytosol)
   Genes: WP_002785783.1

14. 3-Phospho-D-glycerateNAD+ 2-oxidoreductase, EC 1.1.1.95
   3-Phospho-D-glycerate + NAD+ <=> 3-phosphonatooxypyruvate(3-) + H+ + NADH  (cytosol)
   Genes: 887314.3.1315.peg

15. Phosphoserine Transaminase, EC 2.6.1.52
   3-phosphonatooxypyruvate(3-) + L-glutamate => 2-Oxoglutarate + O-Phospho-L-serine  (cytosol)
   Genes: 887314.3.1089_2.peg

16. Phosphoserine Phosphatase (L-Serine), EC 3.1.3.3
   H2O + O-Phospho-L-serine => phosphate + L-serine  (cytosol)
   Genes: 887314.3.143_4.peg or 887314.3.781_4.peg

Subsystem: Glycine, serine, alanine, and threonine metabolism